Biosynthesis of nucleotide sugars - Sinorhizobium garamanticum
KEGG pathway egi01250
Organism: Sinorhizobium garamanticum (Prokaryotes > Bacteria > Alphaproteobacteria > Sinorhizobium)
Derived from the reference map by orthology, which does not show that the pathway is active here.
Class: Pathway map

[UDP-MurNAc biosynthesis, Fru-6P => UDP-MurNAc (module M00995, complete in this genome)]
(1) D-Fructose 6-phosphate => D-Glucosamine 6-phosphate. L-Glutamine + D-Fructose 6-phosphate <=> L-Glutamate + D-Glucosamine 6-phosphate (R00768, EC 2.6.1.16). Catalysed by glutamine---fructose-6-phosphate transaminase (isomerizing): PZN02_001060, glmS (PZN02_003481), glmS (PZN02_006020).
(2) D-Glucosamine 6-phosphate => alpha-D-Glucosamine 1-phosphate. alpha-D-Glucosamine 1-phosphate <=> D-Glucosamine 6-phosphate (R02060, EC 5.4.2.10). Catalysed by phosphoglucosamine mutase: glmM (PZN02_001832).
(3) alpha-D-Glucosamine 1-phosphate => N-Acetyl-alpha-D-glucosamine 1-phosphate. Acetyl-CoA + alpha-D-Glucosamine 1-phosphate <=> CoA + N-Acetyl-alpha-D-glucosamine 1-phosphate (R05332, EC 2.3.1.157). Catalysed by bifunctional UDP-N-acetylglucosamine pyrophosphorylase / glucosamine-1-phosphate N-acetyltransferase: glmU (PZN02_003482).
(4) N-Acetyl-alpha-D-glucosamine 1-phosphate => UDP-N-acetyl-alpha-D-glucosamine. UTP + N-Acetyl-alpha-D-glucosamine 1-phosphate <=> Diphosphate + UDP-N-acetyl-alpha-D-glucosamine (R00416, EC 2.7.7.23). Catalysed by bifunctional UDP-N-acetylglucosamine pyrophosphorylase / glucosamine-1-phosphate N-acetyltransferase: glmU.
(5) UDP-N-acetyl-alpha-D-glucosamine => UDP-N-acetyl-3-(1-carboxyvinyl)-D-glucosamine. Phosphoenolpyruvate + UDP-N-acetyl-alpha-D-glucosamine <=> UDP-N-acetyl-3-(1-carboxyvinyl)-D-glucosamine + Orthophosphate (R00660, EC 2.5.1.7). Catalysed by UDP-N-acetylglucosamine 1-carboxyvinyltransferase: murA (PZN02_000627).
(6) UDP-N-acetyl-3-(1-carboxyvinyl)-D-glucosamine => UDP-N-acetylmuramate. UDP-N-acetylmuramate + NAD+ <=> UDP-N-acetyl-3-(1-carboxyvinyl)-D-glucosamine + NADH + H+ (R03191, EC 1.3.1.98). Catalysed by UDP-N-acetylmuramate dehydrogenase: murB (PZN02_002510). Alternatively: UDP-N-acetylmuramate + NADP+ <=> UDP-N-acetyl-3-(1-carboxyvinyl)-D-glucosamine + NADPH + H+ (R03192, EC 1.3.1.98). Catalysed by UDP-N-acetylmuramate dehydrogenase: murB.

[dTDP-L-Rha biosynthesis, Glc-1P => dTDP-L-Rha (module M00793, complete in this genome)]
(1) D-Glucose 1-phosphate => dTDP-glucose. dTTP + D-Glucose 1-phosphate <=> Diphosphate + dTDP-glucose (R02328, EC 2.7.7.24). Catalysed by glucose-1-phosphate thymidylyltransferase: rfbA (PZN02_004259), rfbA (PZN02_004862).
(2) dTDP-glucose => dTDP-4-oxo-6-deoxy-D-glucose. dTDP-glucose <=> dTDP-4-oxo-6-deoxy-D-glucose + H2O (R06513, EC 4.2.1.46). Catalysed by dTDP-glucose 4,6-dehydratase: rfbB (PZN02_004257), rfbB (PZN02_004864).
(3) dTDP-4-oxo-6-deoxy-D-glucose <=> dTDP-4-dehydro-beta-L-rhamnose (R06514, EC 5.1.3.13). Catalysed by dTDP-4-dehydrorhamnose 3,5-epimerase: rfbC (PZN02_002218), rfbC (PZN02_004258), rfbC (PZN02_004863).
(4) dTDP-4-dehydro-beta-L-rhamnose => dTDP-L-rhamnose. dTDP-L-rhamnose + NADP+ <=> dTDP-4-dehydro-beta-L-rhamnose + NADPH + H+ (R02777, EC 1.1.1.133). Catalysed by dTDP-4-dehydrorhamnose reductase: rfbD (PZN02_004865).

[UDP-Glc biosynthesis, Glc => UDP-Glc (module M00549, complete in this genome)]
(1) alpha-D-Glucose => alpha-D-Glucose 6-phosphate. ATP + alpha-D-Glucose <=> ADP + alpha-D-Glucose 6-phosphate (R01786, EC 2.7.1.2). Catalysed by glucokinase: PZN02_001097.
(2) alpha-D-Glucose 6-phosphate => D-Glucose 1-phosphate. D-Glucose 1-phosphate <=> alpha-D-Glucose 6-phosphate (R00959, EC 5.4.2.2). Catalysed by phosphoglucomutase: PZN02_001712.
(3) D-Glucose 1-phosphate => UDP-glucose. UTP + D-Glucose 1-phosphate <=> Diphosphate + UDP-glucose (R00289, EC 2.7.7.9). Catalysed by UTP--glucose-1-phosphate uridylyltransferase: galU (PZN02_001750), PZN02_004377.

[UDP-Xyl/L-Ara biosynthesis, UDP-Glc => UDP-Xyl => UDP-L-Ala (module M00997, complete in this genome)]
(1) UDP-glucose => UDP-glucuronate. UDP-glucose + H2O + 2 NAD+ <=> UDP-glucuronate + 2 NADH + 2 H+ (R00286, EC 1.1.1.22). Catalysed by UDPglucose 6-dehydrogenase: rkpK (PZN02_000044).
(2) UDP-glucuronate => UDP-D-xylose. UDP-glucuronate <=> UDP-D-xylose + CO2 (R01384, EC 4.1.1.35). Catalysed by UDP-glucuronate decarboxylase: PZN02_004154.
(3) UDP-D-xylose <=> UDP-L-arabinose. UDP-L-arabinose <=> UDP-D-xylose (R01473, EC 5.1.3.5). Catalysed by UDP-arabinose 4-epimerase: galE (PZN02_004153).

[GDP-Man biosynthesis, Fru-6P => GDP-Man (module M01000, complete in this genome)]
(1) D-Fructose 6-phosphate <=> D-Mannose 6-phosphate. D-Mannose 6-phosphate <=> D-Fructose 6-phosphate (R00772, EC 5.3.1.8). Catalysed by mannose-6-phosphate isomerase: pmi (PZN02_001549).
(2) D-Mannose 6-phosphate <=> D-Mannose 1-phosphate (R01818, EC 5.4.2.8). Catalysed by phosphomannomutase: PZN02_005052.
(3) D-Mannose 1-phosphate => GDP-mannose. GTP + D-Mannose 1-phosphate <=> Diphosphate + GDP-mannose (R00885, EC 2.7.7.13). Catalysed by mannose-1-phosphate guanylyltransferase: PZN02_005051.

[UDP-ManNAcA biosynthesis, UDP-GlcNAc => UDP-ManNAcA (module M01014, complete in this genome)]
(1) UDP-N-acetyl-alpha-D-glucosamine <=> UDP-N-acetyl-D-mannosamine (R00420, EC 5.1.3.14). Catalysed by UDP-N-acetylglucosamine 2-epimerase (non-hydrolysing): wecB (PZN02_004681).
(2) UDP-N-acetyl-D-mannosamine => UDP-N-acetyl-D-mannosaminouronate. UDP-N-acetyl-D-mannosamine + 2 NAD+ + H2O <=> UDP-N-acetyl-D-mannosaminouronate + 2 NADH + 2 H+ (R03317, EC 1.1.1.336). Catalysed by UDP-N-acetyl-D-mannosaminuronic acid dehydrogenase: wecC (PZN02_004682).

[CDP-Abe biosynthesis, Glc-1P => CDP-Abe (module M01030, partly present)]
(1) D-Glucose 1-phosphate => CDP-glucose. CTP + D-Glucose 1-phosphate <=> Diphosphate + CDP-glucose (R00956, EC 2.7.7.33). Catalysed by glucose-1-phosphate cytidylyltransferase: rfbF (PZN02_002221), rfbF (PZN02_005106).
(2) CDP-glucose => CDP-4-dehydro-6-deoxy-D-glucose. CDP-glucose <=> CDP-4-dehydro-6-deoxy-D-glucose + H2O (R02426, EC 4.2.1.45). Catalysed by CDP-glucose 4,6-dehydratase: rfbG (PZN02_002220), rfbG (PZN02_005107).
(3) CDP-4-dehydro-6-deoxy-D-glucose => CDP-4-dehydro-3,6-dideoxy-D-glucose. CDP-4-dehydro-3,6-dideoxy-D-glucose + NAD+ + H2O <=> CDP-4-dehydro-6-deoxy-D-glucose + NADH + H+ (R03391, EC 1.17.1.1). Catalysed by CDP-4-dehydro-6-deoxyglucose reductase, E1: PZN02_005108. Alternatively: CDP-4-dehydro-3,6-dideoxy-D-glucose + NADP+ + H2O <=> CDP-4-dehydro-6-deoxy-D-glucose + NADPH + H+ (R03392, EC 1.17.1.1). Catalysed by CDP-4-dehydro-6-deoxyglucose reductase, E1: PZN02_005108.
(4) CDP-4-dehydro-3,6-dideoxy-D-glucose => CDP-abequose. Reaction R08711. No gene is listed for this step.

[CMP-KDO biosynthesis, ribulose-5P => CMP-KDO (module M00063, partly present)]
(1) D-Ribulose 5-phosphate => D-Arabinose 5-phosphate. D-Arabinose 5-phosphate <=> D-Ribulose 5-phosphate (R01530, EC 5.3.1.13). Catalysed by arabinose-5-phosphate isomerase: PZN02_000646, PZN02_003533.
(2) D-Arabinose 5-phosphate => 3-Deoxy-D-manno-octulosonate 8-phosphate. 3-Deoxy-D-manno-octulosonate 8-phosphate + Orthophosphate <=> Phosphoenolpyruvate + D-Arabinose 5-phosphate + H2O (R03254, EC 2.5.1.55). Catalysed by 2-dehydro-3-deoxyphosphooctonate aldolase (KDO 8-P synthase): kdsA (PZN02_003673).
(3) 3-Deoxy-D-manno-octulosonate 8-phosphate => 3-Deoxy-D-manno-octulosonate. Reaction R03350. No gene is listed for this step.
(4) 3-Deoxy-D-manno-octulosonate => CMP-3-deoxy-D-manno-octulosonate. CTP + 3-Deoxy-D-manno-octulosonate <=> Diphosphate + CMP-3-deoxy-D-manno-octulosonate (R03351, EC 2.7.7.38). Catalysed by 3-deoxy-manno-octulosonate cytidylyltransferase (CMP-KDO synthetase): PZN02_001026.

[UDP-MurNAc biosynthesis, anhMurNAc => UDP-MurNAc (module M00996, partly present)]
(1) 1,6-Anhydro-N-acetyl-beta-muramate => N-Acetylmuramic acid 6-phosphate. ATP + 1,6-Anhydro-N-acetyl-beta-muramate + H2O <=> ADP + N-Acetylmuramic acid 6-phosphate (R12755, EC 2.7.1.170). Catalysed by anhydro-N-acetylmuramic acid kinase: PZN02_003362.
(2) N-Acetylmuramic acid 6-phosphate => N-Acetylmuramate. Reaction R11785. No gene is listed for this step.
(3) N-Acetylmuramate => N-Acetylmuramic acid alpha-1-phosphate. N-Acetylmuramate + ATP <=> N-Acetylmuramic acid alpha-1-phosphate + ADP (R11024, EC 2.7.1.221). Catalysed by N-acetylmuramate 1-kinase: tsaE (PZN02_001212).
(4) N-Acetylmuramic acid alpha-1-phosphate => UDP-N-acetylmuramate. N-Acetylmuramic acid alpha-1-phosphate + UTP <=> UDP-N-acetylmuramate + Diphosphate (R11025, EC 2.7.7.99). Catalysed by N-acetyl-alpha-D-muramate 1-phosphate uridylyltransferase: PZN02_001213.

[Further reactions]
* UDP-N-acetyl-alpha-D-glucosamine => UDP-N-acetyl-2-amino-2-deoxy-D-glucuronate. UDP-N-acetyl-alpha-D-glucosamine + 2 NAD+ + H2O <=> UDP-N-acetyl-2-amino-2-deoxy-D-glucuronate + 2 NADH + 2 H+ (R00421, EC 1.1.1.136). Catalysed by UDP-N-acetyl-D-glucosamine dehydrogenase: PZN02_005085.
* UDP-N-acetyl-2-amino-2-deoxy-D-glucuronate => UDP-2-acetamido-2-deoxy-alpha-D-ribo-hex-3-uluronate. UDP-N-acetyl-2-amino-2-deoxy-D-glucuronate + NAD+ <=> UDP-2-acetamido-2-deoxy-alpha-D-ribo-hex-3-uluronate + NADH + H+ (R10140, EC 1.1.1.335). Catalysed by UDP-N-acetyl-2-amino-2-deoxyglucuronate dehydrogenase: PZN02_004925.
* N-Acetyl-D-glucosamine => N-Acetyl-D-glucosamine 6-phosphate. ATP + N-Acetyl-D-glucosamine <=> ADP + N-Acetyl-D-glucosamine 6-phosphate (R01201, EC 2.7.1.59). Catalysed by N-acetylglucosamine kinase: PZN02_001055.
* UDP-glucuronate <=> UDP-D-galacturonate (R01385, EC 5.1.3.6). Catalysed by UDP-glucuronate 4-epimerase: PZN02_000043.
* UDP-glucose <=> UDP-alpha-D-galactose (R00291, EC 5.1.3.2). Catalysed by UDP-glucose 4-epimerase: galE (PZN02_000662), PZN02_000960, galE (PZN02_004361), galE (PZN02_005043).
* D-Glucose 1-phosphate => ADP-glucose. ATP + D-Glucose 1-phosphate <=> Diphosphate + ADP-glucose (R00948, EC 2.7.7.27). Catalysed by glucose-1-phosphate adenylyltransferase: glgC (PZN02_001714).
* alpha-D-Glucose 6-phosphate <=> D-Fructose 6-phosphate (R13199, EC 5.3.1.9). Catalysed by glucose-6-phosphate isomerase: pgi (PZN02_000730).
* UDP-glucose => UDP-6-sulfoquinovose. UDP-glucose + Sulfite <=> UDP-6-sulfoquinovose + H2O (R05775, EC 3.13.1.1). Catalysed by UDP-sulfoquinovose synthase: PZN02_001819.
* N-Acetyl-D-glucosamine => N-Acetyl-alpha-D-glucosamine 1-phosphate. N-Acetyl-D-glucosamine + ATP <=> N-Acetyl-alpha-D-glucosamine 1-phosphate + ADP (R08968, EC 2.7.1.162, 2.7.1.-). Catalysed by N-acetylmuramate 1-kinase: tsaE.
* D-Fructose => D-Fructose 6-phosphate. ATP + D-Fructose <=> ADP + D-Fructose 6-phosphate (R00760, EC 2.7.1.4). Catalysed by fructokinase: PZN02_000731, PZN02_001547.

[Modules complete in this genome]
* UDP-Glc biosynthesis, Glc => UDP-Glc (M00549)
* dTDP-L-Rha biosynthesis, Glc-1P => dTDP-L-Rha (M00793)
* UDP-GlcNAc biosynthesis, prokaryotes, Fru-6P => UDP-GlcNAc (M00909)
* UDP-MurNAc biosynthesis, Fru-6P => UDP-MurNAc (M00995)
* UDP-Xyl/L-Ara biosynthesis, UDP-Glc => UDP-Xyl => UDP-L-Ala (M00997)
* UDP-GlcA/GalA biosynthesis, UDP-Glc => UDP-GlcA => UDP-GalA (M00999)
* UDP-ManNAcA biosynthesis, UDP-GlcNAc => UDP-ManNAcA (M01014)
* GDP-Man biosynthesis, Fru-6P => GDP-Man (M01000)
